Lahtvee2016 - Automatically generated model for S. cerevisiae - osmo600_3 (BioModels MODEL1511100017): Fructose and mannose metabolism
Organism: Saccharomyces cerevisiae
5 reactions.

1. Mannose-6-phosphate isomerase, EC 5.3.1.8
   D-mannose 6-phosphate <=> beta-D-fructofuranose 6-phosphate  (cytosol)

2. 6-phosphofructo-2-kinase 1, EC 2.7.1.105
   ATP + beta-D-fructofuranose 6-phosphate => ADP + D-fructose 2,6-bisphosphate  (cytosol)

3. Fructose-2,6-bisphosphatase, EC 3.1.3.46
   D-fructose 2,6-bisphosphate + H2O => beta-D-fructofuranose 6-phosphate + phosphate  (cytosol)

4. Phosphomannomutase, EC 5.4.2.8
   D-mannose 6-phosphate <=> D-mannose 1-phosphate  (cytosol)

5. Mannose-1-phosphate guanyltransferase, EC 2.7.7.13
   GTP + D-mannose 1-phosphate => GDP-mannose + diphosphate  (cytosol)